Pyruvate metabolism in an organism or community that the file does not name
Subsystem of S45_minglc_871_04-11-2021 (andreas-wagner-uzh/community-assembly-2022), a genome-scale metabolic model of an organism or community that the file does not name. It holds 5 reactions.
The model file names no subsystems; reactions are grouped by the subsystem or pathway that their identifiers have in BiGG, VMH, KEGG or MetaCyc, so a group may be only a fragment of its pathway.

- lac-L ⇌ lac-D in the cytosol. LacR, no gene assigned.
- H2O + NADP + mthgxl → NADPH + Pyruvate + H+ in the cytosol. 2-Oxopropanal:NADP+ oxidoreductase, no gene assigned.
- Oxaloacetate + lac-L ⇌ Pyruvate + L-Malate in the cytosol. (S)-Lactate:oxaloacetate oxidoreductase, no gene assigned.
- O2 + CoA + Pyruvate ⇌ CO2 + Acetyl-CoA + H2O2 in the cytosol. Glyoxylate:oxygen oxidoreductase, no gene assigned.
- PPi + Oxaloacetate ⇌ Phosphate + CO2 + Phosphoenolpyruvate in the cytosol. Pyrophosphate:oxaloacetate carboxy-lyase (transphosphorylating), no gene assigned.